Path2Models BMID000000142278: Butanoate metabolism
Organism: Amphibacillus xylanus (strain ATCC 51415 / DSM 6626 / JCM 7361 / LMG 17667 / NBRC 15112 / Ep01)
6 reactions and 11 genes.
The model assigns no subsystems; reactions are grouped by the KEGG pathway of their KEGG reaction, so a group may be only a fragment of its pathway. Arrows are two-way because the pipeline did not curate directions.

- H(+) + CoA + (3S)-3-hydroxy-3-methylglutaryl-CoA(5-) <-> acetoacetyl-CoA(4-) + H2O + acetyl-CoA(4-) in the intracellular. acetyl-CoA:acetoacetyl-CoA C-acetyltransferase (thioester-hydrolysing, carboxymethyl-forming) (EC 2.3.3.10, 4.1.3.5), encoded by AXY_13150. KEGG R01978.
- CoA + acetoacetyl-CoA(4-) <-> 2 acetyl-CoA(4-) in the intracellular. Acetyl-CoA:acetyl-CoA C-acetyltransferase (EC 2.3.1.16, 2.3.1.9), encoded by AXY_13160. KEGG R00238.
- CoA + pyruvate <-> acetyl-CoA(4-) + formate in the intracellular. Acetyl-CoA:formate C-acetyltransferase (EC 1.97.1.4, 2.3.1.54), encoded by AXY_03030 or AXY_11860 or AXY_16170 or AXY_16180 or AXY_16190 or AXY_16200. KEGG R00212.
- H(+) + CO(2) + reduced ferredoxin + acetyl-CoA(4-) <-> CoA + oxidized ferredoxin + pyruvate in the intracellular. pyruvate:ferredoxin 2-oxidoreductase (CoA-acetylating) (EC 1.2.7.-, 1.2.7.1), encoded by AXY_03030 or AXY_11860 or AXY_16170 or AXY_16180 or AXY_16190 or AXY_16200. KEGG R01196.
- H(+) + 2 pyruvate <-> CO(2) + 2-acetyllactate in the intracellular. pyruvate:pyruvate acetaldehydetransferase (decarboxylating) (EC 2.2.1.6, 4.1.3.18), encoded by AXY_16450 or AXY_16460. KEGG R00006, R00226.
- H(+) + NADH(2-) + butanoyl-CoA <-> butanal + CoA + NAD(+) in the intracellular. butanal:NAD+ oxidoreductase (CoA-acylating) (EC 1.2.1.10, 1.2.1.57), encoded by AXY_03010. KEGG R01172.

Genes: AXY_13160, AXY_13150, AXY_16450, AXY_16460, AXY_03030, AXY_11860, AXY_16170, AXY_16180, AXY_16190, AXY_16200, AXY_03010